# RNA degradation - Microbulbifer sp. CNSA002
KEGG pathway mcns03018
Organism: Microbulbifer sp. CNSA002 (Prokaryotes > Bacteria > other Gammaproteobacteria > Microbulbifer)
The steps and any description are KEGG's general ones. This genome's genes are matched to them by orthology.
Only part of this genome's gene assignments is listed here.
Class: Genetic Information Processing > Folding, sorting and degradation

[Genes]
  ppk1 (ACG1BZ_20515): (GenBank) polyphosphate kinase 1 [K00937; EC 2.7.4.1]
  ppk1 (ACG1BZ_20520): (GenBank) polyphosphate kinase 1 [K00937; EC 2.7.4.1]
  pnp (ACG1BZ_19020): (GenBank) polyribonucleotide nucleotidyltransferase [K00962; EC 2.7.7.8]
  pcnB (ACG1BZ_18970): (GenBank) polynucleotide adenylyltransferase PcnB [K00970; EC 2.7.7.19]
  eno (ACG1BZ_06395): (GenBank) phosphopyruvate hydratase [K01689; EC 4.2.1.11]
  rho (ACG1BZ_01170): transcription termination factor Rho [K03628]
  rho (ACG1BZ_05625): transcription termination factor Rho [K03628]
  recQ (ACG1BZ_07395): (GenBank) DNA helicase RecQ [K03654; EC 5.6.2.4]
  hfq (ACG1BZ_01380): host factor-I protein [K03666]
  rhlB (ACG1BZ_18265): (GenBank) ATP-dependent RNA helicase RhlB [K03732; EC 5.6.2.7]
  dnaK (ACG1BZ_19575): molecular chaperone DnaK [K04043]
  groL (ACG1BZ_05435): (GenBank) chaperonin GroEL [K04077; EC 5.6.1.7]
  ACG1BZ_04300: DEAD/DEAH box helicase [K05592; EC 5.6.2.7]
  rne (ACG1BZ_13640): (GenBank) ribonuclease E [K08300; EC 3.1.26.12]
  ACG1BZ_20995: DEAD/DEAH box helicase [K11927; EC 5.6.2.7]
  rnr (ACG1BZ_01575): (GenBank) ribonuclease R [K12573; EC 3.1.13.1]
